# De Novo Triacylglycerol Biosynthesis TG(19:0/i-24:0/17:0) (SMP0105365, PW106406)

Organism: Rattus norvegicus
Category: Metabolic

## Summary
A triglyceride (TG, triacylglycerol, TAG, or triacylglyceride) is an ester derived from glycerol and three fatty acids. Triglycerides are the main constituents of body fat in humans and other animals, as well as vegetable fat. They are also present in the blood to enable the bidirectional transference of adipose fat and blood glucose from the liver, and are a major component of human skin oils (Wikipedia). De novo biosynthesis of triglycerides is also known as the phosphatidic acid pathway, and it is mainly associated with the liver and adipose tissue. All membrane-localized enzymes are coloured dark green in the image. First, dihydroxyacetone phosphate (or glycerone phosphate) from glycolysis is used by the cytosolic enzyme glycerol-3-phosphate dehydrogenase [NAD(+)] to synthesize sn-glycerol 3-phosphate. Second, the mitochondrial outer membrane enzyme glycerol-3-phosphate acyltransferase esterifies an acyl-group to the sn-1 position of sn-glycerol 3-phosphate to form 1-acyl-sn-glycerol 3-phosphate (lysophosphatidic acid or LPA). The next three steps are localized to the endoplasmic reticulum membrane. The enzyme 1-acyl-sn-glycerol-3-phosphate acyltransferase converts LPA into phosphatidic acid (1,2-diacyl-sn-glycerol 3-phosphate) by esterifying an acyl-group to the sn-2 position of the glycerol backbone. Next, magnesium-dependent phosphatidate phosphatase catalyzes the conversion of phosphatidic acid into diacylglycerol. Last, the enzyme diacylglycerol O-acyltransferase synthesizes triacylglycerol from diacylglycerol and a fatty acyl-CoA.

## Reactions and transport
1. NADH + Dihydroxyacetone phosphate + Hydrogen Ion => NAD + Glycerol 3-phosphate; catalysed by Glycerol-3-phosphate dehydrogenase [NAD(+)], cytoplasmic (Gpd1l)
2. Nonadecanoyl-CoA + Glycerol 3-phosphate => Coenzyme A + LPA(19:0/0:0); catalysed by Glycerol-3-phosphate acyltransferase 2, mitochondrial (Gpat2)
3. Transport: LPA(19:0/0:0) [Mitochondrial Outer Membrane] => LPA(19:0/0:0) [Endoplasmic Reticulum Membrane]
4. Isotetracosanoyl-CoA + LPA(19:0/0:0) => Coenzyme A + PA(19:0/i-24:0); catalysed by 1-acylglycerol-3-phosphate O-acyltransferase 1
5. Water + PA(19:0/i-24:0) => DG(19:0/i-24:0/0:0) + Phosphate; catalysed by Lipin 2
6. Heptadecanoyl-CoA + DG(19:0/i-24:0/0:0) => Coenzyme A + TG(19:0/i-24:0/17:0); catalysed by Diacylglycerol O-acyltransferase (Dgat1)

## Linked pathways
Glycolysis via Dihydroxyacetone phosphate

## Proteins
Glycerol-3-phosphate dehydrogenase [NAD(+)] (Gpd1l, D3ZAP9); Glycerol-3-phosphate acyltransferase 2, mitochondrial (Gpat2, D3ZI76); 1-acylglycerol-3-phosphate O-acyltransferase 1; Lipin 2; Diacylglycerol O-acyltransferase 1 (Dgat1, Q9ERM3)

## Metabolites
Coenzyme A; DG(19:0/i-24:0/0:0); Dihydroxyacetone phosphate; Glycerol 3-phosphate; Heptadecanoyl-CoA; Hydrogen Ion; Isotetracosanoyl-CoA; LPA(19:0/0:0); NAD; NADH; Nonadecanoyl-CoA; PA(19:0/i-24:0); Phosphate; TG(19:0/i-24:0/17:0); Water